One subsystem of Path2Models BMID000000140596, a genome-scale metabolic model of Olsenella uli (strain ATCC 49627 / DSM 7084 / CIP 109912 / JCM 12494 / VPI D76D-27C): 3 reactions and 3 genes.
The model assigns no subsystems; reactions are grouped by the KEGG pathway of their KEGG reaction, so a group may be only a fragment of its pathway. Arrows are two-way because the pipeline did not curate directions.

1. acetaldehyde:NAD+ oxidoreductase (CoA-acetylating), EC 1.2.1.10
   H(+) + NADH(2-) + acetyl-CoA(4-) ⇌ CoA + acetaldehyde + NAD(+)  (intracellular)
   Genes: adhE or MetaCyc_GHMD_324_MONOMER or MetaCyc_GHMD_822_MONOMER

2. R05297, EC 4.2.1.132, 4.2.1.80
   2-Hydroxy-cis-hex-2,4-dienoate + H2O ⇌ 4-hydroxy-2-oxohexanoate  (intracellular)

3. R05298, EC 4.1.3.-, 4.1.3.39
   pyruvate + propanal ⇌ 4-hydroxy-2-oxohexanoate  (intracellular)

Genes: adhE, MetaCyc_GHMD_324_MONOMER, MetaCyc_GHMD_822_MONOMER

Subsystem: Xylene degradation